Lactobacillus rhamnosus strain 893_LRHA (Tjmoutinho/Lactobacillus): Valine, leucine and isoleucine degradation
Organism: Lacticaseibacillus rhamnosus
6 reactions and 2 genes.
The model file names no subsystems; reactions are grouped by the subsystem or pathway that their identifiers have in BiGG, VMH, KEGG or MetaCyc, so a group may be only a fragment of its pathway.

1. L-Isoleucine:2-oxoglutarate aminotransferase, EC 2.6.1.42
   2-Oxoglutarate + L-Isoleucine <-> L-Glutamate + 3MOP  (cytosol)
   Genes: 47715__SBML_DOTqSBML_DOT__peg_._1554

2. L-Valine:2-oxoglutarate aminotransferase, EC 2.6.1.42, 2.6.1.6
   2-Oxoglutarate + L-Valine <-> L-Glutamate + 3-Methyl-2-oxobutanoate  (cytosol)
   Genes: 47715__SBML_DOTqSBML_DOT__peg_._1554

3. L-Leucine:2-oxoglutarate aminotransferase, EC 2.6.1.42, 2.6.1.6, 2.6.1.67
   2-Oxoglutarate + L-Leucine <-> L-Glutamate + 4MOP  (cytosol)
   Genes: 47715__SBML_DOTqSBML_DOT__peg_._1554

4. acetyl-CoA:propanoyl-CoA 2-C-acetyltransferase, EC 2.3.1.16, 2.3.1.9
   Acetyl-CoA + Propionyl-CoA <-> CoA + 2-Methylacetoacetyl-CoA  (cytosol)
   Genes: 47715__SBML_DOTqSBML_DOT__peg_._1892

5. (2S,3S)-3-hydroxy-2-methylbutanoyl-CoA:NAD+ oxidoreductase, EC 1.1.1.178, 1.1.1.35
   NADH + H+ + 2-Methylacetoacetyl-CoA -> NAD + 2-methyl-3-hydroxy-butyryl-CoA  (cytosol)

6. (2S,3S)-3-Hydroxy-2-methylbutanoyl-CoA hydro-liase, EC 4.2.1.17
   2-methyl-3-hydroxy-butyryl-CoA -> H2O + Tiglyl-CoA  (cytosol)

Genes: 47715__SBML_DOTqSBML_DOT__peg_._1554, 47715__SBML_DOTqSBML_DOT__peg_._1892